Cardiolipin Biosynthesis CL(10:0/11:0/a-21:0/i-22:0) (SMP0176224, PW177916)

Organism: Homo sapiens
Category: Metabolic

Summary:
Cardiolipin (CL) is an important component of the inner mitochondrial membrane where it constitutes about 20% of the total lipid composition. It is essential for the optimal function of numerous enzymes that are involved in mitochondrial energy metabolism (Wikipedia). Cardiolipin biosynthesis occurs mainly in the mitochondria, but there also exists an alternative synthesis route for CDP-diacylglycerol that takes place in the endoplasmic reticulum. This second route may supplement this pathway. All membrane-localized enzymes are coloured dark green in the image. First, dihydroxyacetone phosphate (or glycerone phosphate) from glycolysis is used by the cytosolic enzyme glycerol-3-phosphate dehydrogenase [NAD(+)] to synthesize sn-glycerol 3-phosphate. Second, the mitochondrial outer membrane enzyme glycerol-3-phosphate acyltransferase esterifies an acyl-group to the sn-1 position of sn-glycerol 3-phosphate to form 1-acyl-sn-glycerol 3-phosphate (lysophosphatidic acid or LPA). Third, the enzyme 1-acyl-sn-glycerol-3-phosphate acyltransferase converts LPA into phosphatidic acid (PA or 1,2-diacyl-sn-glycerol 3-phosphate) by esterifying an acyl-group to the sn-2 position of the glycerol backbone. PA is then transferred to the inner mitochondrial membrane to continue cardiolipin synthesis. Fourth, magnesium-dependent phosphatidate cytidylyltransferase catalyzes the conversion of PA into CDP-diacylglycerol. Fifth, CDP-diacylglycerol--glycerol-3-phosphate 3-phosphatidyltransferase synthesizes phosphatidylglycerophosphate (PGP). Sixth, phosphatidylglycerophosphatase and protein-tyrosine phosphatase dephosphorylates PGP to form phosphatidylglycerol (PG). Last, cardiolipin synthase catalyzes the synthesis of cardiolipin by transferring a phosphatidyl group from a second CDP-diacylglycerol to PG. It requires a divalent metal cation cofactor.

Reactions among these elements:
1. Dihydroxyacetone phosphate + NADH => Glycerol 3-phosphate + NAD; catalyst: Glycerol-3-phosphate dehydrogenase [NAD(+)], cytoplasmic (GPD1)
2. Decanoyl-CoA + Glycerol 3-phosphate => Coenzyme A + LysoPA(10:0/0:0); catalyst: Glycerol-3-phosphate acyltransferase (GPAM), glycerol-3-phosphate acyltransferase

Proteins:
Glycerol-3-phosphate dehydrogenase [NAD(+)], cytoplasmic (GPD1, P21695); 1-Acyl-sn-glycerol-3-phosphate acyltransferase epsilon (AGPAT5, Q9NUQ2); Phosphatidate cytidylyltransferase 2 (CDS2, O95674); CDP-diacylglycerol--glycerol-3-phosphate 3-phosphatidyltransferase, mitochondrial (PGS1, Q32NB8); Phosphatidylglycerophosphatase and protein-tyrosine phosphatase 1 (PTPMT1, Q8WUK0); Cardiolipin synthase (CRLS1, Q9UJA2); Glycerol-3-phosphate acyltransferase

Genes in the diagram:
GPAM

Metabolites:
CDP-DG(a-21:0/i-22:0); Coenzyme A; Cytidine monophosphate; Cytidine triphosphate; Decanoyl-CoA; Dihydroxyacetone phosphate; Glycerol 3-phosphate; Hydrogen Ion; LysoPA(10:0/0:0); NAD; NADH; PG(16:0/16:0); Phosphate; Pyrophosphate; Undecanoyl-CoA; Water

References:
PMID 16678169, PMID 21173190, PMID 22409430, PMID 16460752, PMID 24549054, PMID 7772607, PMID 14702039, PMID 17974005